One subsystem of KBase model GCF_000199675.1, a genome-scale metabolic model of Anaerolinea thermophila UNI-1: 18 reactions and 3 genes.
The model file names no subsystems; reactions are grouped by the subsystem or pathway that their identifiers have in BiGG, VMH, KEGG or MetaCyc, so a group may be only a fragment of its pathway.

- ATP + L-Glutamate + tRNA-Glu → PPi + AMP + H+ + L-Glutamyl-tRNA-Glu in the cytosol. L-Glutamate:tRNA(Glu) ligase (AMP-forming) (EC 6.1.1.17, 6.1.1.24), encoded by ANT_RS04880. KEGG R05578.
- 2 5-Aminolevulinate → 2 H2O + H+ + Porphobilinogen in the cytosol. 5-aminolevulinate hydro-lyase (adding 5-aminolevulinate and cyclizing; porphobilinogen-forming) (EC 4.2.1.24), no gene assigned. KEGG R00036.
- H2O + 4 Porphobilinogen → 4 NH3 + Hydroxymethylbilane in the cytosol. porphobilinogen:(4-[2-carboxyethyl]-3-[carboxymethyl]pyrrol-2-yl)methyltransferase (hydrolysing) (EC 2.5.1.61, 4.3.1.8), no gene assigned. KEGG R00084.
- Hydroxymethylbilane → H2O + UroporphyrinogenIII in the cytosol. Hydroxymethylbilane hydro-lyase(cyclizing) (EC 4.2.1.75), no gene assigned. KEGG R03165.
- 4 H+ + UroporphyrinogenIII → 4 CO2 + CoproporphyrinogenIII in the cytosol. Uroporphyrinogen-III carboxy-lyase (EC 4.1.1.37), no gene assigned. KEGG R03197.
- O2 + 2 H+ + CoproporphyrinogenIII ⇌ 2 H2O + 2 CO2 + ProtoporphyrinogenIX in the cytosol. Coproporphyrinogen:oxygen oxidoreductase(decarboxylating) (EC 1.3.3.3), encoded by ANT_RS07880. KEGG R03220.
- 3 O2 + 2 ProtoporphyrinogenIX → 6 H2O + 2 Protoporphyrin in the cytosol. Protoporphyrinogen-IX:oxygen oxidoreductase (EC 1.3.3.4), no gene assigned. KEGG R03222.
- Protoporphyrin + Fe2+ → Heme + 2 H+ in the cytosol. protoheme ferro-lyase (protoporphyrin-forming) (EC 4.99.1.1), no gene assigned. KEGG R00310.
- H2O + Heme + Farnesyldiphosphate ⇌ PPi + H+ + hemeO in the cytosol. protoheme IX farnesyltransferase (EC 2.5.1.-), encoded by ANT_RS16005. KEGG R07411.
- 2 S-Adenosyl-L-methionine + UroporphyrinogenIII → 2 S-Adenosyl-homocysteine + H+ + Precorrin 2 in the cytosol. S-Adenosyl-L-methionine:uroporphyrin-III C-methyltransferase (EC 2.1.1.107), no gene assigned. KEGG R03194.
- NAD + Precorrin 2 → NADH + 2 H+ + Sirohydrochlorin in the cytosol. S-Adenosyl-L-methionine:uroporphyrin-III C-methyltransferase (EC 1.3.1.76), no gene assigned. KEGG R03947.
- Sirohydrochlorin + Fe2+ → 2 H+ + Siroheme in the cytosol. S-Adenosyl-L-methionine:uroporphyrin-III C-methyltransferase (EC 4.99.1.4), no gene assigned. KEGG R02864.
- Nicotinate ribonucleotide + Dimethylbenzimidazole → H+ + Niacin + alpha-Ribazole 5'-phosphate in the cytosol. Nicotinate-nucleotide:dimethylbenzimidazole phospho-D-ribosyltransferase (EC 2.4.2.21), no gene assigned. KEGG R04148.
- H2O + alpha-Ribazole 5'-phosphate → Phosphate + alpha-Ribazole in the cytosol. alpha-ribazole 5-phosphate phosphatase (EC 3.1.3.73), no gene assigned. KEGG R04594.
- alpha-Ribazole + Adenosylcobinamide-GDP → H+ + GMP + Calomide in the cytosol. Adenosylcobalamin 5'-phosphate synthase (EC 2.7.8.26), no gene assigned. KEGG R05223.
- ATP + H+ + Cobinamide → Triphosphate + Adenosyl cobinamide in the cytosol. ATP:cobinamide Cobeta-adenosyltransferase (EC 2.5.1.17), no gene assigned. KEGG R07268.
- ATP + Adenosyl cobinamide → ADP + H+ + Adenosyl cobinamide phosphate in the cytosol. Adenosyl cobinamide kinase (EC 2.7.1.156), no gene assigned. KEGG R05221.
- GTP + Adenosyl cobinamide phosphate → PPi + H+ + Adenosylcobinamide-GDP in the cytosol. Adenosyl cobinamide phosphate guanyltransferase (EC 2.7.7.62), no gene assigned. KEGG R05222.

Genes: ANT_RS04880, ANT_RS16005, ANT_RS07880

Subsystem: Porphyrin and chlorophyll metabolism